Pathway: Metabolic pathways - Sinorhizobium meliloti 1021 (part 1 of 9)
KEGG pathway sme01100
Organism: Sinorhizobium meliloti 1021 (Prokaryotes > Bacteria > Alphaproteobacteria > Sinorhizobium)
Genes are placed on KEGG's reference pathway by orthology. The organism may not use every step.
Class: Pathway map

[Fatty acid biosynthesis, elongation (module M00083, complete in this genome)]
1. Acetyl-[acyl-carrier protein] + Malonyl-[acyl-carrier protein] <=> Acetoacetyl-[acp]. Acetyl-[acyl-carrier protein] + Malonyl-[acyl-carrier protein] <=> Acetoacetyl-[acp] + CO2 + Acyl-carrier protein (R04355, EC 2.3.1.179, 2.3.1.41). Catalysed by 3-oxoacyl-[acyl-carrier-protein] synthase I: fabB (SMc00327); 3-oxoacyl-[acyl-carrier-protein] synthase II: fabF (SMc00574), SMc04273, fabF2 (SMc04275).
2. Acetoacetyl-[acp] <=> (3R)-3-Hydroxybutanoyl-[acyl-carrier protein]. (3R)-3-Hydroxybutanoyl-[acyl-carrier protein] + NADP+ <=> Acetoacetyl-[acp] + NADPH + H+ (R04533, EC 1.1.1.100). Catalysed by 3-oxoacyl-[acyl-carrier protein] reductase: SM_b20456, SM_b20493, SM_b21383, nodG (SMa0854), SMa0959, fabG (SMc00572), SMc01157, SMc02522.
3. (3R)-3-Hydroxybutanoyl-[acyl-carrier protein] <=> But-2-enoyl-[acyl-carrier protein]. (3R)-3-Hydroxybutanoyl-[acyl-carrier protein] <=> But-2-enoyl-[acyl-carrier protein] + H2O (R04428, EC 4.2.1.59). Catalysed by 3-hydroxyacyl-[acyl-carrier protein] dehydratase / trans-2-decenoyl-[acyl-carrier protein] isomerase: fabA (SMc00328); 3-hydroxyacyl-[acyl-carrier-protein] dehydratase: fabZ (SMc02092), SMc04277.
4. But-2-enoyl-[acyl-carrier protein] <=> Butyryl-[acp]. Butyryl-[acp] + NAD+ <=> But-2-enoyl-[acyl-carrier protein] + NADH + H+ (R04429, EC 1.3.1.9). Catalysed by enoyl-[acyl-carrier protein] reductase I: fabI1 (SMc00005), fabI2 (SMc00326). Alternatively: Butyryl-[acp] + NADP+ <=> But-2-enoyl-[acyl-carrier protein] + NADPH + H+ (R04430, EC 1.3.1.10). Catalysed by enoyl-[acyl-carrier protein] reductase I: fabI1, fabI2.
5. Butyryl-[acp] + Malonyl-[acyl-carrier protein] <=> 3-Oxohexanoyl-[acp]. Butyryl-[acp] + Malonyl-[acyl-carrier protein] <=> 3-Oxohexanoyl-[acp] + CO2 + Acyl-carrier protein (R04952, EC 2.3.1.179, 2.3.1.41). Catalysed by 3-oxoacyl-[acyl-carrier-protein] synthase I: fabB; 3-oxoacyl-[acyl-carrier-protein] synthase II: fabF, SMc04273, fabF2.
6. 3-Oxohexanoyl-[acp] <=> (3R)-3-Hydroxyhexanoyl-[acyl-carrier protein]. (3R)-3-Hydroxyhexanoyl-[acyl-carrier protein] + NADP+ <=> 3-Oxohexanoyl-[acp] + NADPH + H+ (R04953, EC 1.1.1.100). Catalysed by 3-oxoacyl-[acyl-carrier protein] reductase: SM_b20456, SM_b20493, SM_b21383, nodG, SMa0959, fabG, SMc01157, SMc02522.
7. (3R)-3-Hydroxyhexanoyl-[acyl-carrier protein] <=> trans-Hex-2-enoyl-[acp]. (3R)-3-Hydroxyhexanoyl-[acyl-carrier protein] <=> trans-Hex-2-enoyl-[acp] + H2O (R04954, EC 4.2.1.59). Catalysed by 3-hydroxyacyl-[acyl-carrier protein] dehydratase / trans-2-decenoyl-[acyl-carrier protein] isomerase: fabA; 3-hydroxyacyl-[acyl-carrier-protein] dehydratase: fabZ, SMc04277.
8. trans-Hex-2-enoyl-[acp] <=> Hexanoyl-[acp]. Hexanoyl-[acp] + NAD+ <=> trans-Hex-2-enoyl-[acp] + NADH + H+ (R04955, EC 1.3.1.9). Catalysed by enoyl-[acyl-carrier protein] reductase I: fabI1, fabI2. Alternatively: Hexanoyl-[acp] + NADP+ <=> trans-Hex-2-enoyl-[acp] + NADPH + H+ (R04956, EC 1.3.1.10). Catalysed by enoyl-[acyl-carrier protein] reductase I: fabI1, fabI2.
9. Hexanoyl-[acp] + Malonyl-[acyl-carrier protein] <=> 3-Oxooctanoyl-[acp]. Hexanoyl-[acp] + Malonyl-[acyl-carrier protein] <=> 3-Oxooctanoyl-[acp] + CO2 + Acyl-carrier protein (R04957, EC 2.3.1.179, 2.3.1.41). Catalysed by 3-oxoacyl-[acyl-carrier-protein] synthase I: fabB; 3-oxoacyl-[acyl-carrier-protein] synthase II: fabF, SMc04273, fabF2.
10. 3-Oxooctanoyl-[acp] <=> (3R)-3-Hydroxyoctanoyl-[acyl-carrier protein]. (3R)-3-Hydroxyoctanoyl-[acyl-carrier protein] + NADP+ <=> 3-Oxooctanoyl-[acp] + NADPH + H+ (R04536, EC 1.1.1.100). Catalysed by 3-oxoacyl-[acyl-carrier protein] reductase: SM_b20456, SM_b20493, SM_b21383, nodG, SMa0959, fabG, SMc01157, SMc02522.
11. (3R)-3-Hydroxyoctanoyl-[acyl-carrier protein] <=> trans-Oct-2-enoyl-[acp]. (3R)-3-Hydroxyoctanoyl-[acyl-carrier protein] <=> trans-Oct-2-enoyl-[acp] + H2O (R04537, EC 4.2.1.59). Catalysed by 3-hydroxyacyl-[acyl-carrier protein] dehydratase / trans-2-decenoyl-[acyl-carrier protein] isomerase: fabA; 3-hydroxyacyl-[acyl-carrier-protein] dehydratase: fabZ, SMc04277.
12. trans-Oct-2-enoyl-[acp] <=> Octanoyl-[acp]. Octanoyl-[acp] + NAD+ <=> trans-Oct-2-enoyl-[acp] + NADH + H+ (R04958, EC 1.3.1.9). Catalysed by enoyl-[acyl-carrier protein] reductase I: fabI1, fabI2. Alternatively: Octanoyl-[acp] + NADP+ <=> trans-Oct-2-enoyl-[acp] + NADPH + H+ (R04959, EC 1.3.1.10). Catalysed by enoyl-[acyl-carrier protein] reductase I: fabI1, fabI2.
13. Octanoyl-[acp] + Malonyl-[acyl-carrier protein] <=> 3-Oxodecanoyl-[acp]. Octanoyl-[acp] + Malonyl-[acyl-carrier protein] <=> 3-Oxodecanoyl-[acp] + CO2 + Acyl-carrier protein (R04960, EC 2.3.1.179, 2.3.1.41). Catalysed by 3-oxoacyl-[acyl-carrier-protein] synthase I: fabB; 3-oxoacyl-[acyl-carrier-protein] synthase II: fabF, SMc04273, fabF2.
14. 3-Oxodecanoyl-[acp] <=> (3R)-3-Hydroxydecanoyl-[acyl-carrier protein]. (3R)-3-Hydroxydecanoyl-[acyl-carrier protein] + NADP+ <=> 3-Oxodecanoyl-[acp] + NADPH (R04534, EC 1.1.1.100). Catalysed by 3-oxoacyl-[acyl-carrier protein] reductase: SM_b20456, SM_b20493, SM_b21383, nodG, SMa0959, fabG, SMc01157, SMc02522.
15. (3R)-3-Hydroxydecanoyl-[acyl-carrier protein] <=> trans-Dec-2-enoyl-[acp]. (3R)-3-Hydroxydecanoyl-[acyl-carrier protein] <=> trans-Dec-2-enoyl-[acp] + H2O (R04535, EC 4.2.1.59). Catalysed by 3-hydroxyacyl-[acyl-carrier protein] dehydratase / trans-2-decenoyl-[acyl-carrier protein] isomerase: fabA; 3-hydroxyacyl-[acyl-carrier-protein] dehydratase: fabZ, SMc04277.
16. trans-Dec-2-enoyl-[acp] <=> Decanoyl-[acp]. Decanoyl-[acp] + NAD+ <=> trans-Dec-2-enoyl-[acp] + NADH + H+ (R04961, EC 1.3.1.9). Catalysed by enoyl-[acyl-carrier protein] reductase I: fabI1, fabI2. Alternatively: Decanoyl-[acp] + NADP+ <=> trans-Dec-2-enoyl-[acp] + NADPH + H+ (R04962, EC 1.3.1.10). Catalysed by enoyl-[acyl-carrier protein] reductase I: fabI1, fabI2.
17. Decanoyl-[acp] + Malonyl-[acyl-carrier protein] <=> 3-Oxododecanoyl-[acp]. Decanoyl-[acp] + Malonyl-[acyl-carrier protein] <=> 3-Oxododecanoyl-[acp] + CO2 + Acyl-carrier protein (R04963, EC 2.3.1.179, 2.3.1.41). Catalysed by 3-oxoacyl-[acyl-carrier-protein] synthase I: fabB; 3-oxoacyl-[acyl-carrier-protein] synthase II: fabF, SMc04273, fabF2.
18. 3-Oxododecanoyl-[acp] <=> (3R)-3-Hydroxydodecanoyl-[acyl-carrier protein]. (3R)-3-Hydroxydodecanoyl-[acyl-carrier protein] + NADP+ <=> 3-Oxododecanoyl-[acp] + NADPH + H+ (R04964, EC 1.1.1.100). Catalysed by 3-oxoacyl-[acyl-carrier protein] reductase: SM_b20456, SM_b20493, SM_b21383, nodG, SMa0959, fabG, SMc01157, SMc02522.
19. (3R)-3-Hydroxydodecanoyl-[acyl-carrier protein] <=> trans-Dodec-2-enoyl-[acp]. (3R)-3-Hydroxydodecanoyl-[acyl-carrier protein] <=> trans-Dodec-2-enoyl-[acp] + H2O (R04965, EC 4.2.1.59). Catalysed by 3-hydroxyacyl-[acyl-carrier protein] dehydratase / trans-2-decenoyl-[acyl-carrier protein] isomerase: fabA; 3-hydroxyacyl-[acyl-carrier-protein] dehydratase: fabZ, SMc04277.
20. trans-Dodec-2-enoyl-[acp] <=> Dodecanoyl-[acyl-carrier protein]. Dodecanoyl-[acyl-carrier protein] + NAD+ <=> trans-Dodec-2-enoyl-[acp] + NADH + H+ (R04724, EC 1.3.1.9). Catalysed by enoyl-[acyl-carrier protein] reductase I: fabI1, fabI2. Alternatively: Dodecanoyl-[acyl-carrier protein] + NADP+ <=> trans-Dodec-2-enoyl-[acp] + NADPH + H+ (R04725, EC 1.3.1.10). Catalysed by enoyl-[acyl-carrier protein] reductase I: fabI1, fabI2.
21. Dodecanoyl-[acyl-carrier protein] + Malonyl-[acyl-carrier protein] <=> 3-Oxotetradecanoyl-[acp]. Dodecanoyl-[acyl-carrier protein] + Malonyl-[acyl-carrier protein] <=> 3-Oxotetradecanoyl-[acp] + CO2 + Acyl-carrier protein (R04726, EC 2.3.1.179, 2.3.1.41). Catalysed by 3-oxoacyl-[acyl-carrier-protein] synthase I: fabB; 3-oxoacyl-[acyl-carrier-protein] synthase II: fabF, SMc04273, fabF2.
22. 3-Oxotetradecanoyl-[acp] <=> (3R)-3-Hydroxytetradecanoyl-[acyl-carrier protein]. (3R)-3-Hydroxytetradecanoyl-[acyl-carrier protein] + NADP+ <=> 3-Oxotetradecanoyl-[acp] + NADPH + H+ (R04566, EC 1.1.1.100). Catalysed by 3-oxoacyl-[acyl-carrier protein] reductase: SM_b20456, SM_b20493, SM_b21383, nodG, SMa0959, fabG, SMc01157, SMc02522.
23. (3R)-3-Hydroxytetradecanoyl-[acyl-carrier protein] <=> trans-Tetradec-2-enoyl-[acp]. (3R)-3-Hydroxytetradecanoyl-[acyl-carrier protein] <=> trans-Tetradec-2-enoyl-[acp] + H2O (R04568, EC 4.2.1.59). Catalysed by 3-hydroxyacyl-[acyl-carrier protein] dehydratase / trans-2-decenoyl-[acyl-carrier protein] isomerase: fabA; 3-hydroxyacyl-[acyl-carrier-protein] dehydratase: fabZ, SMc04277.
24. trans-Tetradec-2-enoyl-[acp] <=> Tetradecanoyl-[acp]. Tetradecanoyl-[acp] + NAD+ <=> trans-Tetradec-2-enoyl-[acp] + NADH + H+ (R04966, EC 1.3.1.9). Catalysed by enoyl-[acyl-carrier protein] reductase I: fabI1, fabI2. Alternatively: Tetradecanoyl-[acp] + NADP+ <=> trans-Tetradec-2-enoyl-[acp] + NADPH + H+ (R04967, EC 1.3.1.10). Catalysed by enoyl-[acyl-carrier protein] reductase I: fabI1, fabI2.
25. Tetradecanoyl-[acp] + Malonyl-[acyl-carrier protein] <=> 3-Oxohexadecanoyl-[acp]. Tetradecanoyl-[acp] + Malonyl-[acyl-carrier protein] <=> 3-Oxohexadecanoyl-[acp] + CO2 + Acyl-carrier protein (R04968, EC 2.3.1.179, 2.3.1.41). Catalysed by 3-oxoacyl-[acyl-carrier-protein] synthase I: fabB; 3-oxoacyl-[acyl-carrier-protein] synthase II: fabF, SMc04273, fabF2.
26. 3-Oxohexadecanoyl-[acp] <=> (3R)-3-Hydroxypalmitoyl-[acyl-carrier protein]. (3R)-3-Hydroxypalmitoyl-[acyl-carrier protein] + NADP+ <=> 3-Oxohexadecanoyl-[acp] + NADPH + H+ (R04543, EC 1.1.1.100). Catalysed by 3-oxoacyl-[acyl-carrier protein] reductase: SM_b20456, SM_b20493, SM_b21383, nodG, SMa0959, fabG, SMc01157, SMc02522.
27. (3R)-3-Hydroxypalmitoyl-[acyl-carrier protein] <=> trans-Hexadec-2-enoyl-[acp]. (3R)-3-Hydroxypalmitoyl-[acyl-carrier protein] <=> trans-Hexadec-2-enoyl-[acp] + H2O (R04544, EC 4.2.1.59). Catalysed by 3-hydroxyacyl-[acyl-carrier protein] dehydratase / trans-2-decenoyl-[acyl-carrier protein] isomerase: fabA; 3-hydroxyacyl-[acyl-carrier-protein] dehydratase: fabZ, SMc04277.
28. trans-Hexadec-2-enoyl-[acp] <=> Hexadecanoyl-[acp]. Hexadecanoyl-[acp] + NAD+ <=> trans-Hexadec-2-enoyl-[acp] + NADH + H+ (R04969, EC 1.3.1.9). Catalysed by enoyl-[acyl-carrier protein] reductase I: fabI1, fabI2. Alternatively: Hexadecanoyl-[acp] + NADP+ <=> trans-Hexadec-2-enoyl-[acp] + NADPH + H+ (R04970, EC 1.3.1.10). Catalysed by enoyl-[acyl-carrier protein] reductase I: fabI1, fabI2.

[Reductive pentose phosphate cycle (Calvin cycle) (module M00165, complete in this genome)]
1. CO2 + D-Ribulose 1,5-bisphosphate <=> 3-Phospho-D-glycerate. D-Ribulose 1,5-bisphosphate + CO2 + H2O <=> 2 3-Phospho-D-glycerate (R00024, EC 4.1.1.39). Catalysed by ribulose-bisphosphate carboxylase large chain: cbbL (SM_b20198); ribulose-bisphosphate carboxylase small chain: cbbS (SM_b20197).
2. 3-Phospho-D-glycerate <=> 3-Phospho-D-glyceroyl phosphate. ATP + 3-Phospho-D-glycerate <=> ADP + 3-Phospho-D-glyceroyl phosphate (R01512, EC 2.7.2.3). Catalysed by phosphoglycerate kinase: pgk (SMc03981).
3. 3-Phospho-D-glyceroyl phosphate <=> D-Glyceraldehyde 3-phosphate. D-Glyceraldehyde 3-phosphate + Orthophosphate + NAD+ <=> 3-Phospho-D-glyceroyl phosphate + NADH + H+ (R01061, EC 1.2.1.12). Catalysed by glyceraldehyde 3-phosphate dehydrogenase (phosphorylating): gap (SMc03979).
4. D-Glyceraldehyde 3-phosphate <=> Glycerone phosphate (R01015, EC 5.3.1.1). Catalysed by triosephosphate isomerase (TIM): tpiA (SMc01023).
5. D-Glyceraldehyde 3-phosphate + Glycerone phosphate <=> D-Fructose 1,6-bisphosphate. D-Fructose 1,6-bisphosphate <=> Glycerone phosphate + D-Glyceraldehyde 3-phosphate (R01068, EC 4.1.2.13). Catalysed by fructose-bisphosphate aldolase, class I: fbaB (SMc03983); fructose-bisphosphate aldolase, class II: cbbA (SM_b20199), cbbA2 (SM_b21192).
6. D-Fructose 1,6-bisphosphate <=> D-Fructose 6-phosphate. D-Fructose 1,6-bisphosphate + H2O <=> D-Fructose 6-phosphate + Orthophosphate (R00762, EC 3.1.3.11). Catalysed by fructose-1,6-bisphosphatase I: cbbF (SM_b20202).
7. D-Fructose 6-phosphate + D-Glyceraldehyde 3-phosphate <=> D-Erythrose 4-phosphate + D-Xylulose 5-phosphate (R01067, EC 2.2.1.1). Catalysed by transketolase: cbbT (SM_b20200), SMc00269, SMc00270, tkt1 (SMc02342), tkt2 (SMc03978).
8. D-Erythrose 4-phosphate + Glycerone phosphate <=> Sedoheptulose 1,7-bisphosphate. Sedoheptulose 1,7-bisphosphate <=> Glycerone phosphate + D-Erythrose 4-phosphate (R01829, EC 4.1.2.13). Catalysed by fructose-bisphosphate aldolase, class I: fbaB; fructose-bisphosphate aldolase, class II: cbbA, cbbA2.
9. From the product of step 7: D-Erythrose 4-phosphate + D-Fructose 6-phosphate <=> Sedoheptulose 7-phosphate + D-Glyceraldehyde 3-phosphate. Sedoheptulose 7-phosphate + D-Glyceraldehyde 3-phosphate <=> D-Erythrose 4-phosphate + D-Fructose 6-phosphate (R08575, EC 2.2.1.2). Catalysed by transaldolase: tal (SMc02495).
10. From the product of step 8: Sedoheptulose 1,7-bisphosphate <=> Sedoheptulose 7-phosphate. Reaction R01845. No gene is listed for this step.
11. Sedoheptulose 7-phosphate + D-Glyceraldehyde 3-phosphate <=> D-Ribose 5-phosphate + D-Xylulose 5-phosphate (R01641, EC 2.2.1.1). Catalysed by transketolase: cbbT, SMc00269, SMc00270, tkt1, tkt2.
12. D-Ribose 5-phosphate <=> D-Ribulose 5-phosphate (R01056, EC 5.3.1.6). Catalysed by ribose 5-phosphate isomerase A: rpiA (SMc00152); ribose 5-phosphate isomerase B: SM_b20371.
13. From the product of step 11: D-Xylulose 5-phosphate <=> D-Ribulose 5-phosphate. D-Ribulose 5-phosphate <=> D-Xylulose 5-phosphate (R01529, EC 5.1.3.1). Catalysed by ribulose-phosphate 3-epimerase: ppe (SM_b20195), rpe (SMc00511).
14. D-Ribulose 5-phosphate <=> D-Ribulose 1,5-bisphosphate. ATP + D-Ribulose 5-phosphate <=> ADP + D-Ribulose 1,5-bisphosphate (R01523, EC 2.7.1.19). Catalysed by phosphoribulokinase: cbbP (SM_b20201).

[Tetrahydrofolate biosynthesis, GTP => THF (module M00126, complete in this genome)]
1. GTP <=> Formamidopyrimidine nucleoside triphosphate. GTP + H2O <=> Formamidopyrimidine nucleoside triphosphate (R00428, EC 3.5.4.16). Catalysed by GTP cyclohydrolase IA: folE (SMc01005).
2. Formamidopyrimidine nucleoside triphosphate <=> 2,5-Diaminopyrimidine nucleoside triphosphate. Formamidopyrimidine nucleoside triphosphate + H2O <=> 2,5-Diaminopyrimidine nucleoside triphosphate + Formate (R05046, EC 3.5.4.16). Catalysed by GTP cyclohydrolase IA: folE.
3. 2,5-Diaminopyrimidine nucleoside triphosphate <=> 2,5-Diamino-6-(5'-triphosphoryl-3',4'-trihydroxy-2'-oxopentyl)-amino-4-oxopyrimidine (R05048, EC 3.5.4.16). Catalysed by GTP cyclohydrolase IA: folE.
4. 2,5-Diamino-6-(5'-triphosphoryl-3',4'-trihydroxy-2'-oxopentyl)-amino-4-oxopyrimidine <=> 7,8-Dihydroneopterin 3'-triphosphate. 7,8-Dihydroneopterin 3'-triphosphate + H2O <=> 2,5-Diamino-6-(5'-triphosphoryl-3',4'-trihydroxy-2'-oxopentyl)-amino-4-oxopyrimidine (R04639, EC 3.5.4.16). Catalysed by GTP cyclohydrolase IA: folE.
5. 7,8-Dihydroneopterin 3'-triphosphate <=> Dihydroneopterin phosphate. Reaction R04638. No gene is listed for this step.
6. Dihydroneopterin phosphate <=> 7,8-Dihydroneopterin. Reaction R04621. No gene is listed for this step.
* Alternative to steps 5-6: 7,8-Dihydroneopterin 3'-triphosphate <=> 7,8-Dihydroneopterin. 7,8-Dihydroneopterin 3'-triphosphate + 3 H2O <=> 7,8-Dihydroneopterin + 3 Orthophosphate (R04620, EC 3.1.3.1). Catalysed by alkaline phosphatase D: SMc03243.
7. 7,8-Dihydroneopterin <=> 6-(Hydroxymethyl)-7,8-dihydropterin. 7,8-Dihydroneopterin <=> Glycolaldehyde + 6-(Hydroxymethyl)-7,8-dihydropterin (R03504, EC 4.1.2.25). Catalysed by 7,8-dihydroneopterin aldolase/epimerase/oxygenase: folB (SMc00463).
8. 6-(Hydroxymethyl)-7,8-dihydropterin <=> 6-Hydroxymethyl-7,8-dihydropterin diphosphate. ATP + 6-(Hydroxymethyl)-7,8-dihydropterin <=> AMP + 6-Hydroxymethyl-7,8-dihydropterin diphosphate (R03503, EC 2.7.6.3). Catalysed by 2-amino-4-hydroxy-6-hydroxymethyldihydropteridine diphosphokinase: folK (SMc00465).
9. From the product of step 7: 6-(Hydroxymethyl)-7,8-dihydropterin <=> Dihydropteroate. 6-(Hydroxymethyl)-7,8-dihydropterin + 4-Aminobenzoate <=> Dihydropteroate + H2O (R03066, EC 2.5.1.15). Catalysed by dihydropteroate synthase: folP (SMc00462).
10. From the product of step 8: 6-Hydroxymethyl-7,8-dihydropterin diphosphate <=> Dihydropteroate. 6-Hydroxymethyl-7,8-dihydropterin diphosphate + 4-Aminobenzoate <=> Diphosphate + Dihydropteroate (R03067, EC 2.5.1.15). Catalysed by dihydropteroate synthase: folP.
11. Dihydropteroate <=> Dihydrofolate. ATP + Dihydropteroate + L-Glutamate <=> ADP + Orthophosphate + Dihydrofolate (R02237, EC 6.3.2.12, 6.3.2.17). Catalysed by dihydrofolate synthase / folylpolyglutamate synthase: folC (SMc02763).
12. Dihydrofolate <=> Tetrahydrofolate. Tetrahydrofolate + NAD+ <=> Dihydrofolate + NADH + H+ (R00936, EC 1.5.1.3). Catalysed by dihydrofolate reductase: folA (SMc01442). Alternatively: Tetrahydrofolate + NADP+ <=> Dihydrofolate + NADPH + H+ (R00939, EC 1.5.1.3). Catalysed by dihydrofolate reductase: folA.

[Pentose phosphate pathway (Pentose phosphate cycle) (module M00004, complete in this genome)]
1. beta-D-Glucose 6-phosphate <=> D-Glucono-1,5-lactone 6-phosphate. beta-D-Glucose 6-phosphate + NADP+ <=> D-Glucono-1,5-lactone 6-phosphate + NADPH + H+ (R02736, EC 1.1.1.363, 1.1.1.49). Catalysed by glucose-6-phosphate 1-dehydrogenase: zwf (SMc03070). Alternatively: beta-D-Glucose 6-phosphate + NAD+ <=> D-Glucono-1,5-lactone 6-phosphate + NADH + H+ (R10907, EC 1.1.1.363). Catalysed by glucose-6-phosphate 1-dehydrogenase: zwf.
2. D-Glucono-1,5-lactone 6-phosphate <=> 6-Phospho-D-gluconate. D-Glucono-1,5-lactone 6-phosphate + H2O <=> 6-Phospho-D-gluconate (R02035, EC 3.1.1.31). Catalysed by 6-phosphogluconolactonase: pgl (SMc03069).
3. 6-Phospho-D-gluconate <=> D-Ribulose 5-phosphate. 6-Phospho-D-gluconate + NADP+ <=> D-Ribulose 5-phosphate + CO2 + NADPH + H+ (R01528, EC 1.1.1.44). Catalysed by 6-phosphogluconate dehydrogenase: gnd (SMc04262). Alternatively: 6-Phospho-D-gluconate + NAD+ <=> D-Ribulose 5-phosphate + CO2 + NADH + H+ (R10221, EC 1.1.1.343). Catalysed by 6-phosphogluconate dehydrogenase: gnd.
4. D-Ribulose 5-phosphate <=> D-Xylulose 5-phosphate. Reaction R01529 (ppe, rpe), as in step 13 of module M00165.
5. From the product of step 3: D-Ribulose 5-phosphate <=> D-Ribose 5-phosphate. Reaction R01056 (rpiA, SM_b20371), as in step 12 of module M00165.
6. D-Ribose 5-phosphate + D-Xylulose 5-phosphate <=> Sedoheptulose 7-phosphate + D-Glyceraldehyde 3-phosphate. Reaction R01641 (cbbT, SMc00269, SMc00270, tkt1, tkt2), as in step 11 of module M00165.
7. Sedoheptulose 7-phosphate + D-Glyceraldehyde 3-phosphate <=> D-Erythrose 4-phosphate + D-Fructose 6-phosphate. Reaction R08575 (tal), as in step 9 of module M00165.
8. D-Erythrose 4-phosphate + D-Xylulose 5-phosphate <=> D-Fructose 6-phosphate + D-Glyceraldehyde 3-phosphate. Reaction R01067 (cbbT, SMc00269, SMc00270, tkt1, tkt2), as in step 7 of module M00165.
9. D-Fructose 6-phosphate <=> alpha-D-Glucose 6-phosphate. alpha-D-Glucose 6-phosphate <=> D-Fructose 6-phosphate (R13199, EC 5.3.1.9). Catalysed by glucose-6-phosphate isomerase: pgi (SMc02163); glucose-6-phosphate isomerase, archaeal: SM_b20857, pgiA1 (SMc02042).
10. alpha-D-Glucose 6-phosphate <=> beta-D-Glucose 6-phosphate (R02739, EC 5.3.1.9). Catalysed by glucose-6-phosphate isomerase: pgi; glucose-6-phosphate isomerase, archaeal: SM_b20857, pgiA1.

[Citrate cycle (TCA cycle, Krebs cycle) (module M00009, complete in this genome)]
1. Acetyl-CoA + Oxaloacetate <=> Citrate. Citrate + CoA <=> Acetyl-CoA + H2O + Oxaloacetate (R00351, EC 2.3.3.1). Catalysed by citrate synthase: gltA (SMc02087).
2. Citrate <=> Isocitrate. Citrate <=> cis-Aconitate + H2O (R01325, EC 4.2.1.3). Catalysed by aconitate hydratase A / 2-methylisocitrate dehydratase: acnA (SMc03846). Then: Isocitrate <=> cis-Aconitate + H2O (R01900, EC 4.2.1.3). Catalysed by aconitate hydratase A / 2-methylisocitrate dehydratase: acnA. Alternatively: Citrate <=> Isocitrate (R01324, EC 4.2.1.3). Catalysed by aconitate hydratase A / 2-methylisocitrate dehydratase: acnA.
3. Isocitrate <=> 2-Oxoglutarate. Isocitrate + NADP+ <=> Oxalosuccinate + NADPH + H+ (R01899, EC 1.1.1.42). Catalysed by isocitrate dehydrogenase: icd (SMc00480). Then: Oxalosuccinate <=> 2-Oxoglutarate + CO2 (R00268, EC 1.1.1.42). Catalysed by isocitrate dehydrogenase: icd. Alternatively: Isocitrate + NADP+ <=> 2-Oxoglutarate + CO2 + NADPH + H+ (R00267, EC 1.1.1.42). Catalysed by isocitrate dehydrogenase: icd.
4. 2-Oxoglutarate + Enzyme N6-(lipoyl)lysine => [Dihydrolipoyllysine-residue succinyltransferase] S-succinyldihydrolipoyllysine. 2-Oxoglutarate + Thiamin diphosphate <=> 3-Carboxy-1-hydroxypropyl-ThPP + CO2 (R00621, EC 1.2.4.2). Catalysed by 2-oxoglutarate dehydrogenase E1 component: sucA (SMc02482). Then: 3-Carboxy-1-hydroxypropyl-ThPP + Enzyme N6-(lipoyl)lysine <=> [Dihydrolipoyllysine-residue succinyltransferase] S-succinyldihydrolipoyllysine + Thiamin diphosphate (R03316, EC 1.2.4.2). Catalysed by 2-oxoglutarate dehydrogenase E1 component: sucA. Alternatively: 2-Oxoglutarate + Enzyme N6-(lipoyl)lysine <=> [Dihydrolipoyllysine-residue succinyltransferase] S-succinyldihydrolipoyllysine + CO2 (R01700, EC 1.2.4.2). Catalysed by 2-oxoglutarate dehydrogenase E1 component: sucA.
5. [Dihydrolipoyllysine-residue succinyltransferase] S-succinyldihydrolipoyllysine => Succinyl-CoA + Enzyme N6-(dihydrolipoyl)lysine. Succinyl-CoA + Enzyme N6-(dihydrolipoyl)lysine <=> CoA + [Dihydrolipoyllysine-residue succinyltransferase] S-succinyldihydrolipoyllysine (R02570, EC 2.3.1.61). Catalysed by 2-oxoglutarate dehydrogenase E2 component (dihydrolipoamide succinyltransferase): sucB (SM_b20019), sucB (SMc02483).
6. Enzyme N6-(dihydrolipoyl)lysine <=> Enzyme N6-(lipoyl)lysine. Enzyme N6-(dihydrolipoyl)lysine + NAD+ <=> Enzyme N6-(lipoyl)lysine + NADH + H+ (R07618, EC 1.8.1.4). Catalysed by dihydrolipoyl dehydrogenase: lpdA1 (SMc01035), lpdA2 (SMc02487), lpdA3 (SMc03204).
7. Succinyl-CoA <=> Succinate. ATP + Succinate + CoA <=> ADP + Orthophosphate + Succinyl-CoA (R00405, EC 6.2.1.5). Catalysed by succinyl-CoA synthetase alpha subunit: sucD (SMc02481); succinyl-CoA synthetase beta subunit: sucC (SMc02480).
8. Succinate <=> Fumarate. Quinone + Succinate <=> Hydroquinone + Fumarate (R02164, EC 1.3.5.1). Catalysed by succinate dehydrogenase flavoprotein subunit: sdhA (SMc02465); succinate dehydrogenase iron-sulfur subunit: sdhB (SMc02466); succinate dehydrogenase cytochrome b subunit: sdhC (SMc02463); succinate dehydrogenase membrane anchor subunit: sdhD (SMc02464).
9. Fumarate <=> (S)-Malate. (S)-Malate <=> Fumarate + H2O (R01082, EC 4.2.1.2). Catalysed by fumarate hydratase, class II: fumC (SMc00149).
10. (S)-Malate <=> Oxaloacetate. (S)-Malate + NAD+ <=> Oxaloacetate + NADH + H+ (R00342, EC 1.1.1.37). Catalysed by malate dehydrogenase: mdh (SMc02479).

[Valine/isoleucine biosynthesis, pyruvate => valine / 2-oxobutanoate => isoleucine (module M00019, complete in this genome)]
1. Pyruvate <=> (S)-2-Acetolactate. (S)-2-Acetolactate + CO2 <=> 2 Pyruvate (R00226, EC 2.2.1.6). Catalysed by acetolactate synthase I/II/III large subunit: SMa0958, SMa2211, ilvI (SMc01431), ilvB1 (SMc02263), ilvG (SMc04455); acetolactate synthase I/III small subunit: ilvH (SMc01430).
2. (S)-2-Acetolactate <=> 3-Hydroxy-3-methyl-2-oxobutanoic acid (R05071, EC 1.1.1.86). Catalysed by ketol-acid reductoisomerase: ilvC (SMc04346).
3. 3-Hydroxy-3-methyl-2-oxobutanoic acid => (R)-2,3-Dihydroxy-3-methylbutanoate. (R)-2,3-Dihydroxy-3-methylbutanoate + NADP+ <=> 3-Hydroxy-3-methyl-2-oxobutanoic acid + NADPH + H+ (R04440, EC 1.1.1.86). Catalysed by ketol-acid reductoisomerase: ilvC.
* Alternative to steps 2-3: (S)-2-Acetolactate => (R)-2,3-Dihydroxy-3-methylbutanoate. (R)-2,3-Dihydroxy-3-methylbutanoate + NADP+ <=> (S)-2-Acetolactate + NADPH + H+ (R04439, EC 1.1.1.86). Catalysed by ketol-acid reductoisomerase: ilvC.
4. (R)-2,3-Dihydroxy-3-methylbutanoate <=> 3-Methyl-2-oxobutanoic acid. (R)-2,3-Dihydroxy-3-methylbutanoate <=> 3-Methyl-2-oxobutanoic acid + H2O (R04441, EC 4.2.1.9). Catalysed by dihydroxy-acid dehydratase: ilvD2 (SMc04045).
5. 3-Methyl-2-oxobutanoic acid <=> L-Valine. L-Valine + 2-Oxoglutarate <=> 3-Methyl-2-oxobutanoic acid + L-Glutamate (R01214, EC 2.6.1.42). Catalysed by branched-chain amino acid aminotransferase: ilvE2 (SMc00042), ilvE1 (SMc02896).
6. New starting compound: 2-Oxobutanoate <=> (S)-2-Aceto-2-hydroxybutanoate. Pyruvate + 2-Oxobutanoate <=> (S)-2-Aceto-2-hydroxybutanoate + CO2 (R08648, EC 2.2.1.6). Catalysed by acetolactate synthase I/II/III large subunit: SMa0958, SMa2211, ilvI, ilvB1, ilvG; acetolactate synthase I/III small subunit: ilvH.
7. (S)-2-Aceto-2-hydroxybutanoate <=> (R)-3-Hydroxy-3-methyl-2-oxopentanoate (R05069, EC 1.1.1.86). Catalysed by ketol-acid reductoisomerase: ilvC.
8. (R)-3-Hydroxy-3-methyl-2-oxopentanoate => (R)-2,3-Dihydroxy-3-methylpentanoate. (R)-2,3-Dihydroxy-3-methylpentanoate + NADP+ <=> (R)-3-Hydroxy-3-methyl-2-oxopentanoate + NADPH + H+ (R05068, EC 1.1.1.86). Catalysed by ketol-acid reductoisomerase: ilvC.
9. (R)-2,3-Dihydroxy-3-methylpentanoate <=> (S)-3-Methyl-2-oxopentanoic acid. (R)-2,3-Dihydroxy-3-methylpentanoate <=> (S)-3-Methyl-2-oxopentanoic acid + H2O (R05070, EC 4.2.1.9). Catalysed by dihydroxy-acid dehydratase: ilvD2.
10. (S)-3-Methyl-2-oxopentanoic acid <=> L-Isoleucine. L-Isoleucine + 2-Oxoglutarate <=> (S)-3-Methyl-2-oxopentanoic acid + L-Glutamate (R02199, EC 2.6.1.42). Catalysed by branched-chain amino acid aminotransferase: ilvE2, ilvE1.

[De novo purine biosynthesis, PRPP + glutamine => IMP (module M00048, complete in this genome)]
1. 5-Phospho-alpha-D-ribose 1-diphosphate + L-Glutamine <=> 5-Phosphoribosylamine. 5-Phosphoribosylamine + Diphosphate + L-Glutamate <=> L-Glutamine + 5-Phospho-alpha-D-ribose 1-diphosphate + H2O (R01072, EC 2.4.2.14). Catalysed by amidophosphoribosyltransferase: purF (SMc00554).
2. 5-Phosphoribosylamine <=> 5'-Phosphoribosylglycinamide. ATP + 5-Phosphoribosylamine + Glycine <=> ADP + Orthophosphate + 5'-Phosphoribosylglycinamide (R04144, EC 6.3.4.13). Catalysed by phosphoribosylamine---glycine ligase: purD (SMc00993).
3. 5'-Phosphoribosylglycinamide <=> 5'-Phosphoribosyl-N-formylglycinamide. 10-Formyltetrahydrofolate + 5'-Phosphoribosylglycinamide <=> Tetrahydrofolate + 5'-Phosphoribosyl-N-formylglycinamide (R04325, EC 2.1.2.2). Catalysed by phosphoribosylglycinamide formyltransferase 1: purN (SMc00614).
4. 5'-Phosphoribosyl-N-formylglycinamide <=> 2-(Formamido)-N1-(5'-phosphoribosyl)acetamidine. ATP + 5'-Phosphoribosyl-N-formylglycinamide + L-Glutamine + H2O <=> ADP + Orthophosphate + 2-(Formamido)-N1-(5'-phosphoribosyl)acetamidine + L-Glutamate (R04463, EC 6.3.5.3). Catalysed by phosphoribosylformylglycinamidine synthase subunit PurS: SMc00494; phosphoribosylformylglycinamidine synthase subunit PurQ / glutaminase: purQ (SMc00493); phosphoribosylformylglycinamidine synthase subunit PurL: purL (SMc00488).
5. 2-(Formamido)-N1-(5'-phosphoribosyl)acetamidine <=> Aminoimidazole ribotide. ATP + 2-(Formamido)-N1-(5'-phosphoribosyl)acetamidine <=> ADP + Orthophosphate + Aminoimidazole ribotide (R04208, EC 6.3.3.1). Catalysed by phosphoribosylformylglycinamidine cyclo-ligase: purM (SMc00615).
6. Aminoimidazole ribotide <=> 5-Carboxyamino-1-(5-phospho-D-ribosyl)imidazole. ATP + Aminoimidazole ribotide + HCO3- <=> ADP + Orthophosphate + 5-Carboxyamino-1-(5-phospho-D-ribosyl)imidazole (R07404, EC 6.3.4.18). Catalysed by 5-(carboxyamino)imidazole ribonucleotide synthase: purK (SMc04002).
7. 5-Carboxyamino-1-(5-phospho-D-ribosyl)imidazole <=> 1-(5-Phospho-D-ribosyl)-5-amino-4-imidazolecarboxylate (R07405, EC 5.4.99.18). Catalysed by 5-(carboxyamino)imidazole ribonucleotide mutase: purE (SMc04001).
8. 1-(5-Phospho-D-ribosyl)-5-amino-4-imidazolecarboxylate <=> 1-(5'-Phosphoribosyl)-5-amino-4-(N-succinocarboxamide)-imidazole. ATP + 1-(5-Phospho-D-ribosyl)-5-amino-4-imidazolecarboxylate + L-Aspartate <=> ADP + Orthophosphate + 1-(5'-Phosphoribosyl)-5-amino-4-(N-succinocarboxamide)-imidazole (R04591, EC 6.3.2.6). Catalysed by phosphoribosylaminoimidazole-succinocarboxamide synthase: purC (SMc00495).
9. 1-(5'-Phosphoribosyl)-5-amino-4-(N-succinocarboxamide)-imidazole <=> 1-(5'-Phosphoribosyl)-5-amino-4-imidazolecarboxamide. 1-(5'-Phosphoribosyl)-5-amino-4-(N-succinocarboxamide)-imidazole <=> Fumarate + 1-(5'-Phosphoribosyl)-5-amino-4-imidazolecarboxamide (R04559, EC 4.3.2.2). Catalysed by adenylosuccinate lyase: purB (SMc00508).
10. 1-(5'-Phosphoribosyl)-5-amino-4-imidazolecarboxamide <=> 1-(5'-Phosphoribosyl)-5-formamido-4-imidazolecarboxamide. 10-Formyltetrahydrofolate + 1-(5'-Phosphoribosyl)-5-amino-4-imidazolecarboxamide <=> Tetrahydrofolate + 1-(5'-Phosphoribosyl)-5-formamido-4-imidazolecarboxamide (R04560, EC 2.1.2.3). Catalysed by phosphoribosylaminoimidazolecarboxamide formyltransferase / IMP cyclohydrolase: purH (SMc04088).
11. 1-(5'-Phosphoribosyl)-5-formamido-4-imidazolecarboxamide <=> IMP. IMP + H2O <=> 1-(5'-Phosphoribosyl)-5-formamido-4-imidazolecarboxamide (R01127, EC 3.5.4.10). Catalysed by phosphoribosylaminoimidazolecarboxamide formyltransferase / IMP cyclohydrolase: purH.

[Cobalamin biosynthesis, aerobic, uroporphyrinogen III => precorrin 2 => cobyrinate a,c-diamide (module M00925, complete in this genome)]
1. Uroporphyrinogen III <=> Precorrin 2. 2 S-Adenosyl-L-methionine + Uroporphyrinogen III <=> 2 S-Adenosyl-L-homocysteine + Precorrin 2 (R03194, EC 2.1.1.107). Catalysed by uroporphyrin-III C-methyltransferase / precorrin-2 dehydrogenase / sirohydrochlorin ferrochelatase: SM_b20987, cysG (SMc01053); uroporphyrin-III C-methyltransferase: cobA (SMc04284).
2. Precorrin 2 <=> Precorrin 3A. S-Adenosyl-L-methionine + Precorrin 2 <=> S-Adenosyl-L-homocysteine + Precorrin 3A + H+ (R03948, EC 2.1.1.130). Catalysed by precorrin-2/cobalt-factor-2 C20-methyltransferase: cobI (SMc03191).
3. Precorrin 3A <=> Precorrin 3B. Precorrin 3A + Oxygen + NADH + H+ <=> Precorrin 3B + NAD+ + H2O (R05217, EC 1.14.13.83). Catalysed by precorrin-3B synthase: cobG (SMc03193).
4. Precorrin 3B <=> Precorrin 4. S-Adenosyl-L-methionine + Precorrin 3B <=> S-Adenosyl-L-homocysteine + Precorrin 4 (R05180, EC 2.1.1.131). Catalysed by precorrin-3B C17-methyltransferase / cobalt-factor III methyltransferase: cobJ (SMc03190).
